A KEGG organism pathway
Organism: Listeria monocytogenes M7 (serotype 4a) (Prokaryotes > Bacteria > Bacilli > Listeria)
Genes are placed on KEGG's reference pathway by orthology. The organism may not use every step.

## Reactions
- L-Asparagine => L-Aspartate. L-Asparagine + H2O <=> L-Aspartate + Ammonia (R00485, EC 3.5.1.1). Catalysed by L-asparaginase: ansB (LMM7_2033).
- Dhurrin => (S)-4-Hydroxymandelonitrile. Dhurrin + H2O <=> (S)-4-Hydroxymandelonitrile + beta-D-Glucose (R10035, EC 3.2.1.21). Catalysed by beta-glucosidase: bglX (LMM7_1816), bglX (LMM7_2901); beta-glucosidase: bglA (LMM7_0398).
- Glycine <=> L-Serine. 5,10-Methylenetetrahydrofolate + Glycine + H2O <=> Tetrahydrofolate + L-Serine (R00945, EC 2.1.2.1). Catalysed by glycine hydroxymethyltransferase: glyA (LMM7_2582).
- Prunasin => Mandelonitrile. Prunasin + H2O <=> Mandelonitrile + D-Glucose (R02558, EC 3.2.1.21). Catalysed by beta-glucosidase: bglX; beta-glucosidase: bglA.
- Amygdalin => Prunasin. Prunasin + D-Glucose <=> Amygdalin + H2O (R02985, EC 3.2.1.21). Catalysed by beta-glucosidase: bglX; beta-glucosidase: bglA.
- Lotaustralin => (2R)-2-Hydroxy-2-methylbutanenitrile. Lotaustralin + H2O <=> (2R)-2-Hydroxy-2-methylbutanenitrile + beta-D-Glucose (R10039, EC 3.2.1.21). Catalysed by beta-glucosidase: bglX; beta-glucosidase: bglA.
- Linamarin => Acetone cyanohydrin. Linamarin + H2O <=> Acetone cyanohydrin + beta-D-Glucose (R10040, EC 3.2.1.21). Catalysed by beta-glucosidase: bglX; beta-glucosidase: bglA.

Name of this pathway: Cyanoamino acid metabolism - Listeria monocytogenes M7 (serotype 4a)
KEGG pathway lmq00460
Class: Metabolism > Metabolism of other amino acids
